L_lactis_3A (DriesClose/Validation-PaRMMoSaHN): aerobic respiration I (cytochrome c)
Organism: an organism or community that the file does not name
19 reactions and 8 genes.

1. quinone reductase (rxn05747_c0), EC 7.1.1.2, 1.6.5.3
   H+ + NADH + Menaquinone 7 → NAD + mql7  (cytosol)
   Genes: EABAIN_00225 or EABAIN_01915

2. NADH:ubiquinone oxidoreductase (rxn06108_c0), EC 7.1.1.2, 1.6.5.3
   H+ + NADH + Q → NAD + QH2  (cytosol)
   Genes: EABAIN_01915 or EABAIN_04430 or EABAIN_04435

3. NADH dehydrogenase (ubiquinone-8 & 3 protons) (periplasm) (rxn08972_c0), EC 7.1.1.2, 1.6.5.3
   5 H+ [cytosol] + NADH [cytosol] + Ubiquinone-8 [cytosol] ⇌ NAD [cytosol] + 4 H+ [extracellular space] + Ubiquinol-8 [cytosol]
   Genes: EABAIN_01915

4. dihydronicotinamide adenine dinucleotide-coenzyme Q reductase (rxn08975_c0), EC 7.1.1.2, 1.6.5.3
   H+ + NADH + Ubiquinone-8 → NAD + Ubiquinol-8  (cytosol)
   Genes: EABAIN_01915

5. Complex I dehydrogenase (rxn09523_c0), EC 7.1.1.2, 1.6.5.3
   H+ + NADH + Ubiquinone-6 → NAD + Ubiquinol-6  (cytosol)
   Genes: EABAIN_01915

6. NADH dehydrogenase (menaquinone-7 & 4 protons) (rxn13727_c0), EC 7.1.1.2, 1.6.5.3
   5 H+ [cytosol] + NADH [cytosol] + Menaquinone 7 [cytosol] → NAD [cytosol] + 4 H+ [extracellular space] + mql7 [cytosol]
   Genes: EABAIN_01915

7. NADH dehydrogenase (methylmenaquinone-7 & 4 protons) (rxn13729_c0), EC 7.1.1.2, 1.6.5.3
   5 H+ [cytosol] + NADH [cytosol] + methylmenaquinone 7 [cytosol] ⇌ NAD [cytosol] + 4 H+ [extracellular space] + methymenaquinol 7 [cytosol]
   Genes: EABAIN_01915

8. fumarate reductase (rxn08527_c0), EC 1.3.5.1
   Fumarate + Menaquinol 8 → Succinate + Menaquinone 8  (cytosol)
   Genes: (EABAIN_02060 or EABAIN_06650 or EABAIN_06655) and EABAIN_06000

9. fumarate reductase complex (i.e. FRD, involved in anaerobic respiration, repressed in aerobic respiration) (rxn09272_c0), EC 1.3.5.1
   Succinate + Ubiquinone-8 → Fumarate + Ubiquinol-8  (cytosol)

10. fumarate reductase (rxn08528_c0), EC 1.3.5.1
   Fumarate + 2-Demethylmenaquinol 8 → Succinate + 2-Demethylmenaquinone 8  (cytosol)
   Genes: (EABAIN_02060 or EABAIN_06650 or EABAIN_06655) and EABAIN_06000

11. Succinic dehydrogenase (rxn09417_c0), EC 1.3.5.1
   Succinate + Ubiquinone-6 → Fumarate + Ubiquinol-6  (cytosol)

12. succinate dehydrogenase (menaquinol 7:0 proton) (rxn13706_c0), EC 1.3.5.1
   Fumarate [cytosol] + mql7 [extracellular space] ⇌ Succinate [cytosol] + Menaquinone 7 [extracellular space]
   Genes: (EABAIN_02060 or EABAIN_06650 or EABAIN_06655) and EABAIN_06000

13. succinate dehydrogenase (methylmenaquinol 7: 0proton) (rxn13707_c0), EC 1.3.5.1
   Fumarate [cytosol] + methymenaquinol 7 [extracellular space] → Succinate [cytosol] + methylmenaquinone 7 [extracellular space]
   Genes: (EABAIN_02060 or EABAIN_06650 or EABAIN_06655) and EABAIN_06000

14. quinone reductase (rxn08976_c0), EC 7.1.1.2, 1.6.5.3
   H+ + NADH + 2-Demethylmenaquinone 8 → NAD + 2-Demethylmenaquinol 8  (cytosol)
   Genes: EABAIN_00225 or EABAIN_01915

15. NADH dehydrogenase (demethylmenaquinone-8 & 3 protons) (periplasm) (rxn08974_c0), EC 7.1.1.2, 1.6.5.3
   NAD [cytosol] + 3 H+ [extracellular space] + 2-Demethylmenaquinol 8 [cytosol] → 4 H+ [cytosol] + NADH [cytosol] + 2-Demethylmenaquinone 8 [cytosol]
   Genes: EABAIN_01915

16. NADH dehydrogenase (demethylmenaquinone-8 & 2.8 protons) (rxn10124_c0), EC 7.1.1.2, 1.6.5.3
   3.8 H+ [cytosol] + NADH [cytosol] + 2-Demethylmenaquinone 8 [cytosol] → NAD [cytosol] + 2.8 H+ [extracellular space] + 2-Demethylmenaquinol 8 [cytosol]
   Genes: EABAIN_01915

17. NADH dehydrogenase (menaquinone-8 & 0 protons) (rxn08971_c0), EC 7.1.1.2, 1.6.5.3
   H+ + NADH + Menaquinone 8 → NAD + Menaquinol 8  (cytosol)
   Genes: EABAIN_01915

18. NADH dehydrogenase (menaquinone-8 & 3 protons) (periplasm) (rxn08973_c0), EC 7.1.1.2, 1.6.5.3
   NAD [cytosol] + 3 H+ [extracellular space] + Menaquinol 8 [cytosol] → 4 H+ [cytosol] + NADH [cytosol] + Menaquinone 8 [cytosol]
   Genes: EABAIN_01915

19. NADH dehydrogenase (menaquinone-8 & 2 protons) (rxn10123_c0), EC 7.1.1.2, 1.6.5.3
   3 H+ [cytosol] + NADH [cytosol] + Menaquinone 8 [cytosol] → NAD [cytosol] + 2 H+ [extracellular space] + Menaquinol 8 [cytosol]
   Genes: EABAIN_01915